A KEGG organism pathway
Organism: Burkholderia cenocepacia J2315 (Prokaryotes > Bacteria > Betaproteobacteria > Burkholderia)
Projected from a reference pathway through KEGG orthologs, so not all of it need apply to this organism.

Reaction sequence 1
1. Phosphoenolpyruvate + CO2 => Oxaloacetate. Orthophosphate + Oxaloacetate <=> H2O + Phosphoenolpyruvate + CO2 (R00345, EC 4.1.1.31). Catalysed by phosphoenolpyruvate carboxylase: BCAL2631.
2. Oxaloacetate => (S)-Malate. (S)-Malate + NAD+ <=> Oxaloacetate + NADH + H+ (R00342, EC 1.1.1.37). Catalysed by malate dehydrogenase: mdh (BCAM0965).

Reaction sequence 2 (genes listed for only part of it)
1. CO2 + D-Ribulose 1,5-bisphosphate => 3-Phospho-D-glycerate. Reaction R00024. No gene is listed for this step.
2. 3-Phospho-D-glycerate => 3-Phospho-D-glyceroyl phosphate. ATP + 3-Phospho-D-glycerate <=> ADP + 3-Phospho-D-glyceroyl phosphate (R01512, EC 2.7.2.3). Catalysed by phosphoglycerate kinase: pgk (BCAL2841).
3. 3-Phospho-D-glyceroyl phosphate => D-Glyceraldehyde 3-phosphate. D-Glyceraldehyde 3-phosphate + Orthophosphate + NAD+ <=> 3-Phospho-D-glyceroyl phosphate + NADH + H+ (R01061, EC 1.2.1.12). Catalysed by glyceraldehyde 3-phosphate dehydrogenase (phosphorylating): gapA (BCAL3388).
4. D-Glyceraldehyde 3-phosphate <=> Glycerone phosphate (R01015, EC 5.3.1.1). Catalysed by triosephosphate isomerase (TIM): tpiA (BCAL2346).
5. D-Glyceraldehyde 3-phosphate + Glycerone phosphate => D-Fructose 1,6-bisphosphate. D-Fructose 1,6-bisphosphate <=> Glycerone phosphate + D-Glyceraldehyde 3-phosphate (R01068, EC 4.1.2.13). Catalysed by fructose-bisphosphate aldolase, class II: cbbA (BCAL2839).
6. D-Fructose 1,6-bisphosphate => D-Fructose 6-phosphate. D-Fructose 1,6-bisphosphate + H2O <=> D-Fructose 6-phosphate + Orthophosphate (R00762, EC 3.1.3.11). Catalysed by fructose-1,6-bisphosphatase I: fbp (BCAL2994).
7. D-Fructose 6-phosphate + D-Glyceraldehyde 3-phosphate <=> D-Erythrose 4-phosphate + D-Xylulose 5-phosphate (R01067, EC 2.2.1.1). Catalysed by transketolase: tktA (BCAL3389).
8. D-Erythrose 4-phosphate + Glycerone phosphate => Sedoheptulose 1,7-bisphosphate. Sedoheptulose 1,7-bisphosphate <=> Glycerone phosphate + D-Erythrose 4-phosphate (R01829, EC 4.1.2.13). Catalysed by fructose-bisphosphate aldolase, class II: cbbA.
9. From the product of step 7: D-Erythrose 4-phosphate + D-Fructose 6-phosphate => Sedoheptulose 7-phosphate + D-Glyceraldehyde 3-phosphate. Sedoheptulose 7-phosphate + D-Glyceraldehyde 3-phosphate <=> D-Erythrose 4-phosphate + D-Fructose 6-phosphate (R08575, EC 2.2.1.2). Catalysed by transaldolase: talB (BCAL2433).
10. From the product of step 8: Sedoheptulose 1,7-bisphosphate => Sedoheptulose 7-phosphate. Reaction R01845. No gene is listed for this step.
11. Sedoheptulose 7-phosphate + D-Glyceraldehyde 3-phosphate <=> D-Ribose 5-phosphate + D-Xylulose 5-phosphate (R01641, EC 2.2.1.1). Catalysed by transketolase: tktA.
12. D-Ribose 5-phosphate <=> D-Ribulose 5-phosphate (R01056, EC 5.3.1.6). Catalysed by ribose 5-phosphate isomerase A: rpiA (BCAL1556).
13. From the product of step 11: D-Xylulose 5-phosphate => D-Ribulose 5-phosphate. D-Ribulose 5-phosphate <=> D-Xylulose 5-phosphate (R01529, EC 5.1.3.1). Catalysed by ribulose-phosphate 3-epimerase: BCAL0401.
14. D-Ribulose 5-phosphate => D-Ribulose 1,5-bisphosphate. Reaction R01523. No gene is listed for this step.

Further reactions
(S)-Malate <=> Pyruvate + CO2. (S)-Malate + NADP+ <=> Pyruvate + CO2 + NADPH + H+ (R00216, EC 1.1.1.40). Catalysed by malate dehydrogenase (oxaloacetate-decarboxylating)(NADP+): BCAL0205, maeB (BCAL3395), maeB (BCAM0519).

This pathway is Carbon fixation in photosynthetic organisms - Burkholderia cenocepacia J2315.
KEGG pathway bcj00710
Class: Metabolism > Energy metabolism

Modules complete in this genome
CAM (Crassulacean acid metabolism), dark (M00168)
